Pathway: Degradation of aromatic compounds - Pyrenophora tritici-repentis
KEGG pathway ptrr01220
Organism: Pyrenophora tritici-repentis (Eukaryotes > Fungi > Ascomycetes > Dothideomycetes)
Projected from a reference pathway through KEGG orthologs, so not all of it need apply to this organism.
Class: Pathway map

Reactions:
* Catechol => cis,cis-Muconate. Catechol + Oxygen <=> cis,cis-Muconate (R00817, EC 1.13.11.1). Catalysed by catechol 1,2-dioxygenase: PtrM4_028400 (6338746), PtrM4_005020 (6340487).
* 4-Methylcatechol => 3-Methyl-cis,cis-hexadienedioate. 4-Methylcatechol + Oxygen <=> 3-Methyl-cis,cis-hexadienedioate (R05299, EC 1.13.11.1). Catalysed by catechol 1,2-dioxygenase: PtrM4_028400, PtrM4_005020.
* Benzoate => 4-Hydroxybenzoate. Benzoate + [Reduced NADPH---hemoprotein reductase] + Oxygen <=> 4-Hydroxybenzoate + [Oxidized NADPH---hemoprotein reductase] + H2O (R01295, EC 1.14.14.92). Catalysed by benzoate 4-monooxygenase: PtrM4_138750 (6346059).
* 2-Carboxy-2,5-dihydro-5-oxofuran-2-acetate => 2-Oxo-2,3-dihydrofuran-5-acetate. 2-Carboxy-2,5-dihydro-5-oxofuran-2-acetate <=> 2-Oxo-2,3-dihydrofuran-5-acetate + CO2 (R03470, EC 4.1.1.44). Catalysed by 4-carboxymuconolactone decarboxylase: PtrM4_062750 (6340925).
* epsilon-Caprolactone => 6-Hydroxyhexanoic acid. epsilon-Caprolactone + H2O <=> 6-Hydroxyhexanoic acid (R03751, EC 3.1.1.17). Catalysed by gluconolactonase: PtrM4_081250 (6349004), PtrM4_001490 (6349769), PtrM4_142290 (6350280).
* 6-Hydroxyhexanoic acid => Adipate semialdehyde. 6-Hydroxyhexanoic acid + NADP+ <=> Adipate semialdehyde + NADPH + H+ (R05231, EC 1.1.1.2). Catalysed by alcohol dehydrogenase (NADP+): PtrM4_107960 (6343915), PtrM4_136200 (6346295), PtrM4_135730 (6346334).
* 1-Hydroxymethylnaphthalene => 1-Naphthaldehyde. 1-Hydroxymethylnaphthalene + NAD+ <=> 1-Naphthaldehyde + NADH + H+ (R06917, EC 1.1.1.1). Catalysed by S-(hydroxymethyl)glutathione dehydrogenase / alcohol dehydrogenase: PtrM4_085300 (6348197); alcohol dehydrogenase, propanol-preferring: PtrM4_108500 (6343862), PtrM4_034190 (6347233), PtrM4_125490 (6347632), PtrM4_086390 (6348093).
* (2-Naphthyl)methanol => 2-Naphthaldehyde. (2-Naphthyl)methanol + NAD+ <=> 2-Naphthaldehyde + NADH + H+ (R06927, EC 1.1.1.1). Catalysed by S-(hydroxymethyl)glutathione dehydrogenase / alcohol dehydrogenase: PtrM4_085300; alcohol dehydrogenase, propanol-preferring: PtrM4_108500, PtrM4_034190, PtrM4_125490, PtrM4_086390.
